A KEGG organism pathway
Organism: Vibrio vulnificus MO6-24/O (Prokaryotes > Bacteria > other Gammaproteobacteria > Vibrio)
Projected from a reference pathway through KEGG orthologs, so not all of it need apply to this organism.
Only part of this genome's gene assignments is listed here.

Genes
VVMO6_00210: heat shock protein 60 family chaperone GroEL [K04077; EC 5.6.1.7]
VVMO6_04522: heat shock protein 60 family chaperone GroEL [K04077; EC 5.6.1.7]

Name of this pathway: Integrated stress response (ISR) signaling pathway - Vibrio vulnificus MO6-24/O
KEGG pathway vvm04156
Class: Cellular Processes > Cell growth and death
